ecoli_k12 (kshitijtandon/fisabio-gapseq-workshop): 4-nitrotoluene degradation I
Organism: an organism or community that the file does not name
5 reactions and 8 genes.

reaction | equation | compartment | EC | gene rule | PMID
Benzaldehyde:NAD+ oxidoreductase | H2O + NAD + Benzaldehyde <-> 2 H+ + NADH + Benzoate | cytosol | 1.2.1.29 | NP_414846.1 or NP_415816.1 or NP_415903.4 or NP_415933.1 or NP_415961.1 or NP_416042.2 or NP_417147.1 or NP_418045.4 | -
Gentisate aldehyde:NAD+ oxidoreductase | H2O + NAD + Gentisate aldehyde <-> 2 H+ + NADH + Gentisate | cytosol | 1.2.1.29 | NP_414846.1 or NP_415816.1 or NP_415903.4 or NP_415933.1 or NP_415961.1 or NP_416042.2 or NP_417147.1 or NP_418045.4 | -
4-Hydroxyphenylacetaldehyde:NAD+ oxidoreductase | H2O + NAD + 4-Hydroxyphenylacetaldehyde <-> 2 H+ + NADH + 4-Hydroxyphenylacetate | cytosol | 1.2.1.5 | NP_414846.1 or NP_415816.1 or NP_415903.4 or NP_415933.1 or NP_415961.1 or NP_416042.2 or NP_417147.1 or NP_418045.4 | -
3,4-Dihydroxyphenylacetaldehyde:NAD+ oxidoreductase | H2O + NAD + Protocatechuatealdehyde <-> 2 H+ + NADH + Homoprotocatechuate | cytosol | 1.2.1.5 | NP_414846.1 or NP_415816.1 or NP_415903.4 or NP_415933.1 or NP_415961.1 or NP_416042.2 or NP_417147.1 or NP_418045.4 | -
p-cumic aldehyde:NAD+ oxidoreductase | H2O + NAD + Cuminaldehyde <-> 2 H+ + NADH + p-Cumate | cytosol | 1.2.1.29 | NP_414846.1 or NP_415816.1 or NP_415903.4 or NP_415933.1 or NP_415961.1 or NP_416042.2 or NP_417147.1 or NP_418045.4 | -